EMBL GEMs Alistipes finegoldii DSM 17242: Membrane Metabolism
Organism: Alistipes finegoldii DSM 17242
9 reactions.
The model file names no subsystems; reactions are grouped by the subsystem or pathway that their identifiers have in BiGG, VMH, KEGG or MetaCyc, so a group may be only a fragment of its pathway.

reaction | equation | compartment | EC | gene rule | PMID
FASm220 | 3 H+ + (S)-Methylmalonyl-CoA + 2 NADPH + Arachidic acid => CO2 + CoA + H2O + 2 NADP+ + Methyl behenic acid | cytosol | - | - | -
FASm240 | 3 H+ + (S)-Methylmalonyl-CoA + 2 NADPH + Methyl behenic acid => CO2 + CoA + H2O + 2 NADP+ + Dimethyl lignoceric acid | cytosol | - | - | -
FASm260 | 3 H+ + (S)-Methylmalonyl-CoA + 2 NADPH + Dimethyl lignoceric acid => CO2 + CoA + H2O + 2 NADP+ + Tri-methyl hexacosanoate | cytosol | - | - | -
FASm280 | 3 H+ + (S)-Methylmalonyl-CoA + 2 NADPH + Tri-methyl hexacosanoate => CO2 + CoA + H2O + 2 NADP+ + Tetra-methyl octacosanoate | cytosol | - | - | -
PDIMAS | 2 H+ + 2 Tetra-methyl octacosanoate + Phthiocerol A => 2 H2O + Phthiocerol dimycocerosate A (Mtb) | cytosol | - | - | -
PREPTHS | 14 H+ + 2 Malonyl-CoA + 2 (S)-Methylmalonyl-CoA + 10 NADPH + Eicosanoyl-ACP (n-C20:0) => 2 CO2 + 4 CoA + 5 H2O + 10 NADP+ + Phthiocerol precursor bound ACP | cytosol | - | - | -
PREPHACPH | H2O + Phthiocerol precursor bound ACP => Acyl carrier protein + H+ + Phthiocerol precursor | cytosol | - | - | -
PHTHDLS | H+ + Phthiocerol precursor => CO2 + Phthiodolone | cytosol | - | - | -
PHTHS | S-Adenosyl-L-methionine + NADPH + Phthiodolone => S-Adenosyl-L-homocysteine + NADP+ + Phthiocerol A | cytosol | - | - | -